filtered-Reactions.tbl (DriesClose/Validation-PaRMMoSaHN): cyanide detoxification I
Organism: an organism or community that the file does not name
3 reactions and 3 genes.

1. Cysteine hydrogen-sulfide-lyase (adding HCN), EC 4.4.1.9
   HCN + Cysteine <-> H+ + H2S + L-3-Cyanoalanine  (cytosol)
   Genes: HFBJIN_03150 or HFBJIN_03415 or HFBJIN_22395
   KEGG R02846, R03524; MetaNetX MNXR107771

2. L-cysteine hydrogen-sulfide-lyase (adding HCN), EC 4.4.1.9
   L-Cysteine + HCN -> H+ + H2S + L-3-Cyanoalanine  (cytosol)
   Genes: HFBJIN_03150 or HFBJIN_03415 or HFBJIN_22395
   KEGG R02846, R03524; MetaNetX MNXR107771

3. Cysteine hydrogen-sulfide-lyase (adding HCN), EC 4.4.1.9
   HCN + D-Cysteine -> H+ + H2S + L-3-Cyanoalanine  (cytosol)
   Genes: HFBJIN_03150 or HFBJIN_03415 or HFBJIN_22395